# Cardiolipin Biosynthesis CL(10:0/20:0/20:1(11Z)/22:1(9Z)) (SMP0005023, PW005821)

Organism: Saccharomyces cerevisiae
Category: Metabolic

## Summary
The biosynthesis of cardiolipin (CL) begins in the endoplasmic reticulum. Glycerone phosphate interacts with an NADPH resulting in the release of NADP and glycerol 3-phosphate. Glycerol 3-phosphate reacts with glycerol-3-phosphate O-acyltransferase resulting in the release of 1-acyl-sn-glycerol 3-phosphate (lysophosphatidic acid or LysoPA). The resulting compound reacts with an acyl-CoA via lysophosphatidate acyltransferase, resulting in the release of a phosphatidic acid (PA or 1,2-diacyl-sn-glycerol 3-phosphate). Phosphatidic acid is transported to the mitochondrial outer membrane. Once in, it gets transported into the mitochondrial inner membrane. The phosphatidic acid reacts with cytidine triphosphate through a phosphatidate cytidyltransferase resulting in the release of a CDP-diacylglycerol (CDP-DG). The resulting compound reacts with a glycerol 3-phosphate through a CDP-diacylglycerol-glycerol-3-phosphate 3-phosphatidyltransferase resulting in the release of cytidine monophosphate and phosphatidylglycerophosphate (PGP). PGP reacts with phosphatidylglycerophosphatase GEP4 resulting in the release of phosphatidylglycerol (PG). PG reacts with a CDP-DG through a cardiolipin synthase resulting in the release of CL and cytidine monophosphate. Cardiolipin remodelling begins with the removal of an acyl chain to form 1-monolysocardiolipin (1-MLCL) via the lipase Cld1p. This is followed by the enzyme Taz1p transferring an acyl chain from a phospholipid (e.g. phosphatidylcholine) to reform cardiolipin.

## Reactions
1. Hydrogen Ion + Glycerone phosphate + NADPH => NADP + Glycerol 3-phosphate
2. (2E)-Hexadecenoyl-CoA + Glycerol 3-phosphate => Coenzyme A + 1-palmitoylglycerol 3-phosphate; catalysed by Glycerol-3-phosphate O-acyltransferase (GPT2, SCT1)
3. Palmityl-CoA + 1-palmitoylglycerol 3-phosphate => Coenzyme A + PA(10:0/20:0); catalysed by oleoyl-CoA: lysophosphatidate acyltransferase (LOA1, ALE1, TGL4, SLC1, TGL5)
4. Transport: PA(10:0/20:0) [Mitochondrial Outer Membrane] => PA(10:0/20:0) [Inner Membrane]; transporter: Ups1/Mdm35p heterodimer (UPS1, MDM35)
5. Transport: PA(10:0/20:0) [Endoplasmic Reticulum] => PA(10:0/20:0) [Mitochondrial Outer Membrane]; transporter: ERMES COMPLEX (MMM1, MDM12, MDM10, MDM34)
6. Cytidine triphosphate + Hydrogen Ion + PA(10:0/20:0) => CDP-DG(10:0/20:0) + Pyrophosphate; catalysed by Phosphatidate cytidylyltransferase (CDS1, TAM41); EC 2.7.7.41
7. CDP-DG(10:0/20:0) + Glycerol 3-phosphate => Cytidine monophosphate + Hydrogen Ion + PGP(10:0/20:0); catalysed by CDP-diacylglycerol--glycerol-3-phosphate 3-phosphatidyltransferase (PGS1); EC 2.7.8.5
8. Water + PGP(10:0/20:0) => PG(10:0/20:0) + Phosphate; catalysed by Phosphatidylglycerophosphatase GEP4, mitochondrial (GEP4); EC 3.1.3.27
9. PG(10:0/20:0) + CDP-DG(20:1(11Z)/22:1(9Z)) => Cytidine monophosphate + Hydrogen Ion + CL(10:0/20:0/20:1(11Z)/22:1(9Z)); catalysed by Cardiolipin synthase (CMP-forming) (CRD1); EC 2.7.8.41
10. CL(10:0/20:0/20:1(11Z)/22:1(9Z)) => CL(10:0/20:0/20:1(11Z)/22:1(9Z)) (the change is not specified)
11. CL(10:0/20:0/20:1(11Z)/22:1(9Z)) => 1-MLCL(0:0/16:0/16:0/16:0); catalysed by lipase Cldp1 (CENPK1137D_3078)
12. 1-MLCL(0:0/16:0/16:0/16:0) => 2-MLCL(16:0/16:0/16:0/0:0)
13. 2-MLCL(16:0/16:0/16:0/0:0) => 2-MLCL(16:0/16:0/16:0/0:0) (the change is not specified)
14. 2-MLCL(16:0/16:0/16:0/0:0) => CL(10:0/20:0/20:1(11Z)/22:1(9Z)); catalysed by transacylase Taz1p (CENPK1137D_1833)

## Proteins
Glycerol-3-phosphate O-acyltransferase 2 (GPT2, P36148); Glycerol-3-phosphate O-acyltransferase 1 (SCT1, P32784); acyl-CoA:lyso-phospholipid acyltransferase (ALE1, Q08548); Probable 1-acyl-sn-glycerol-3-phosphate acyltransferase (SLC1, P33333); Lipase 4 (TGL4, P36165); Lysophosphatidic acid:oleoyl-CoA acyltransferase 1 (LOA1, Q06508); Lipase 5 (TGL5, Q12043); CDP-diacylglycerol--glycerol-3-phosphate 3-phosphatidyltransferase (PGS1, P25578); Phosphatidate cytidylyltransferase, mitochondrial (TAM41, P53230); Phosphatidylglycerophosphatase GEP4, mitochondrial (GEP4, P38812); Protein UPS1, mitochondrial (UPS1, Q05776); Mitochondrial distribution and morphology protein 34 (MDM34, P53083); Phosphatidate cytidylyltransferase (CDS1, P38221); Mitochondrial distribution and morphology protein 35 (MDM35, O60200); Maintenance of mitochondrial morphology protein 1 (MMM1, P41800); Mitochondrial distribution and morphology protein 10 (MDM10, P18409); Mitochondrial distribution and morphology protein 12 (MDM12, Q92328); Cardiolipin synthase (CMP-forming) (CRD1, Q07560); lipase Cldp1 (CENPK1137D_3078, N1P9W4); transacylase Taz1p (CENPK1137D_1833, N1NWI7)

## Metabolites
(2E)-Hexadecenoyl-CoA; 1-MLCL(0:0/16:0/16:0/16:0); 1-palmitoylglycerol 3-phosphate; 2-MLCL(16:0/16:0/16:0/0:0); CDP-DG(10:0/20:0); CDP-DG(20:1(11Z)/22:1(9Z)); CL(10:0/20:0/20:1(11Z)/22:1(9Z)); Coenzyme A; Cytidine monophosphate; Cytidine triphosphate; Glycerol 3-phosphate; Glycerone phosphate; Hydrogen Ion; NADP; NADPH; PA(10:0/20:0); PG(10:0/20:0); PGP(10:0/20:0); Palmityl-CoA; Phosphate; Pyrophosphate; Water